Pathway: 2-Oxocarboxylic acid metabolism - Dermabacter hominis
KEGG pathway dhm01210
Organism: Dermabacter hominis (Prokaryotes > Bacteria > Actinomycetota > Dermabacter)
The steps and any description are KEGG's general ones. This genome's genes are matched to them by orthology.
Class: Pathway map

2-Oxocarboxylic acids, also called 2-oxo acids and alpha-keto acids, are the most elementary set of metabolites that includes pyruvate (2-oxopropanoate), 2-oxobutanoate, oxaloacetate (2-oxosuccinate) and 2-oxoglutarate. This diagram illustrates the architecture of chain extension and modification reaction modules for 2-oxocarboxylic acids. The chain extension module RM001 is a tricarboxylic pathway where acetyl-CoA derived carbon is used to extend the chain length by one. The chain modification modules RM002 (including RM032) and RM033, together with a reductive amination step (RC00006 or RC00036), generate basic and branched-chain amino acids, respectively. The modification module RM030 is used in the biosynthesis of glucosinolates, a class of plant secondary metabolites, for conversion to oxime followed by addition of thio-glucose moiety. Furthermore, the chain extension from 2-oxoadipate to 2-oxosuberate is followed by coenzyme B biosynthesis in methonogenic archaea.

## Valine/isoleucine biosynthesis, pyruvate => valine / 2-oxobutanoate => isoleucine (module M00019, complete in this genome)
1) Pyruvate => (S)-2-Acetolactate. (S)-2-Acetolactate + CO2 <=> 2 Pyruvate (R00226, EC 2.2.1.6). Catalysed by acetolactate synthase I/II/III large subunit: CYJ49_009920; acetolactate synthase I/III small subunit: ilvN (CYJ49_009925).
2) (S)-2-Acetolactate <=> 3-Hydroxy-3-methyl-2-oxobutanoic acid (R05071, EC 1.1.1.86). Catalysed by ketol-acid reductoisomerase: ilvC (CYJ49_009930).
3) 3-Hydroxy-3-methyl-2-oxobutanoic acid => (R)-2,3-Dihydroxy-3-methylbutanoate. (R)-2,3-Dihydroxy-3-methylbutanoate + NADP+ <=> 3-Hydroxy-3-methyl-2-oxobutanoic acid + NADPH + H+ (R04440, EC 1.1.1.86). Catalysed by ketol-acid reductoisomerase: ilvC.
- Alternative to steps 2-3: (S)-2-Acetolactate => (R)-2,3-Dihydroxy-3-methylbutanoate. (R)-2,3-Dihydroxy-3-methylbutanoate + NADP+ <=> (S)-2-Acetolactate + NADPH + H+ (R04439, EC 1.1.1.86). Catalysed by ketol-acid reductoisomerase: ilvC.
4) (R)-2,3-Dihydroxy-3-methylbutanoate => 3-Methyl-2-oxobutanoic acid. (R)-2,3-Dihydroxy-3-methylbutanoate <=> 3-Methyl-2-oxobutanoic acid + H2O (R04441, EC 4.2.1.9). Catalysed by dihydroxy-acid dehydratase: ilvD (CYJ49_009915).
5) 3-Methyl-2-oxobutanoic acid <=> L-Valine. L-Valine + 2-Oxoglutarate <=> 3-Methyl-2-oxobutanoic acid + L-Glutamate (R01214, EC 2.6.1.42). Catalysed by branched-chain amino acid aminotransferase: CYJ49_009940.
6) New starting compound: 2-Oxobutanoate => (S)-2-Aceto-2-hydroxybutanoate. Pyruvate + 2-Oxobutanoate <=> (S)-2-Aceto-2-hydroxybutanoate + CO2 (R08648, EC 2.2.1.6). Catalysed by acetolactate synthase I/II/III large subunit: CYJ49_009920; acetolactate synthase I/III small subunit: ilvN.
7) (S)-2-Aceto-2-hydroxybutanoate <=> (R)-3-Hydroxy-3-methyl-2-oxopentanoate (R05069, EC 1.1.1.86). Catalysed by ketol-acid reductoisomerase: ilvC.
8) (R)-3-Hydroxy-3-methyl-2-oxopentanoate => (R)-2,3-Dihydroxy-3-methylpentanoate. (R)-2,3-Dihydroxy-3-methylpentanoate + NADP+ <=> (R)-3-Hydroxy-3-methyl-2-oxopentanoate + NADPH + H+ (R05068, EC 1.1.1.86). Catalysed by ketol-acid reductoisomerase: ilvC.
9) (R)-2,3-Dihydroxy-3-methylpentanoate => (S)-3-Methyl-2-oxopentanoic acid. (R)-2,3-Dihydroxy-3-methylpentanoate <=> (S)-3-Methyl-2-oxopentanoic acid + H2O (R05070, EC 4.2.1.9). Catalysed by dihydroxy-acid dehydratase: ilvD.
10) (S)-3-Methyl-2-oxopentanoic acid <=> L-Isoleucine. L-Isoleucine + 2-Oxoglutarate <=> (S)-3-Methyl-2-oxopentanoic acid + L-Glutamate (R02199, EC 2.6.1.42). Catalysed by branched-chain amino acid aminotransferase: CYJ49_009940.

## Citrate cycle, first carbon oxidation, oxaloacetate => 2-oxoglutarate (module M00010, complete in this genome)
1) Oxaloacetate + Acetyl-CoA => Citrate. Citrate + CoA <=> Acetyl-CoA + H2O + Oxaloacetate (R00351, EC 2.3.3.1). Catalysed by citrate synthase: CYJ49_002565.
2) Citrate => Isocitrate. Citrate <=> cis-Aconitate + H2O (R01325, EC 4.2.1.3). Catalysed by aconitate hydratase A / 2-methylisocitrate dehydratase: acnA (CYJ49_000200). Then: Isocitrate <=> cis-Aconitate + H2O (R01900, EC 4.2.1.3). Catalysed by aconitate hydratase A / 2-methylisocitrate dehydratase: acnA. Alternatively: Citrate <=> Isocitrate (R01324, EC 4.2.1.3). Catalysed by aconitate hydratase A / 2-methylisocitrate dehydratase: acnA.
3) Isocitrate => 2-Oxoglutarate. Isocitrate + NADP+ <=> Oxalosuccinate + NADPH + H+ (R01899, EC 1.1.1.42). Catalysed by isocitrate dehydrogenase: CYJ49_002635. Then: Oxalosuccinate <=> 2-Oxoglutarate + CO2 (R00268, EC 1.1.1.42). Catalysed by isocitrate dehydrogenase: CYJ49_002635. Alternatively: Isocitrate + NADP+ <=> 2-Oxoglutarate + CO2 + NADPH + H+ (R00267, EC 1.1.1.42). Catalysed by isocitrate dehydrogenase: CYJ49_002635.

## Leucine biosynthesis, 2-oxoisovalerate => 2-oxoisocaproate (module M00432, complete in this genome)
1) 3-Methyl-2-oxobutanoic acid + Acetyl-CoA => alpha-Isopropylmalate. alpha-Isopropylmalate + CoA <=> Acetyl-CoA + 3-Methyl-2-oxobutanoic acid + H2O (R01213, EC 2.3.3.13). Catalysed by 2-isopropylmalate synthase: leuA (CYJ49_001115), cimA (CYJ49_009945).
2) alpha-Isopropylmalate => (2R,3S)-3-Isopropylmalate. alpha-Isopropylmalate <=> 2-Isopropylmaleate + H2O (R03968, EC 4.2.1.33). Catalysed by 3-isopropylmalate/(R)-2-methylmalate dehydratase large subunit: leuC (CYJ49_010045); 3-isopropylmalate/(R)-2-methylmalate dehydratase small subunit: leuD (CYJ49_010050). Then: (2R,3S)-3-Isopropylmalate <=> 2-Isopropylmaleate + H2O (R04001, EC 4.2.1.33). Catalysed by 3-isopropylmalate/(R)-2-methylmalate dehydratase large subunit: leuC; 3-isopropylmalate/(R)-2-methylmalate dehydratase small subunit: leuD.
3) (2R,3S)-3-Isopropylmalate => 4-Methyl-2-oxopentanoate. (2R,3S)-3-Isopropylmalate + NAD+ <=> (2S)-2-Isopropyl-3-oxosuccinate + NADH + H+ (R04426, EC 1.1.1.85). Catalysed by 3-isopropylmalate dehydrogenase: CYJ49_009935. Then: 4-Methyl-2-oxopentanoate + CO2 <=> (2S)-2-Isopropyl-3-oxosuccinate (R01652). Non-enzymatic.

## Isoleucine biosynthesis, pyruvate => 2-oxobutanoate (module M00535, partly present)
1) Pyruvate => (R)-2-Methylmalate. Reaction R07399. No gene is listed for this step.
2) (R)-2-Methylmalate => 2-Methylmaleate. (R)-2-Methylmalate <=> 2-Methylmaleate + H2O (R03896, EC 4.2.1.35). Catalysed by 3-isopropylmalate/(R)-2-methylmalate dehydratase large subunit: leuC; 3-isopropylmalate/(R)-2-methylmalate dehydratase small subunit: leuD.
3) 2-Methylmaleate => D-erythro-3-Methylmalate. 2-Methylmaleate + H2O <=> D-erythro-3-Methylmalate (R03898, EC 4.2.1.35). Catalysed by 3-isopropylmalate/(R)-2-methylmalate dehydratase large subunit: leuC; 3-isopropylmalate/(R)-2-methylmalate dehydratase small subunit: leuD.
4) D-erythro-3-Methylmalate => 2-Oxobutanoate. 2-Oxobutanoate + CO2 + NADH + H+ <=> D-erythro-3-Methylmalate + NAD+ (R00994, EC 1.1.1.85). Catalysed by 3-isopropylmalate dehydrogenase: CYJ49_009935.

## Further reactions
- N-Acetylornithine => L-Ornithine. N-Acetylornithine + H2O <=> Acetate + L-Ornithine (R00669, EC 3.5.1.16). Catalysed by acetylornithine deacetylase: CYJ49_005320.
- L-Aspartate => 4-Phospho-L-aspartate. ATP + L-Aspartate <=> ADP + 4-Phospho-L-aspartate (R00480, EC 2.7.2.4). Catalysed by aspartate kinase: CYJ49_004680.
- 4-Phospho-L-aspartate => L-Aspartate 4-semialdehyde. L-Aspartate 4-semialdehyde + Orthophosphate + NADP+ <=> 4-Phospho-L-aspartate + NADPH + H+ (R02291, EC 1.2.1.11). Catalysed by aspartate-semialdehyde dehydrogenase: CYJ49_004675.
- 2-Oxoglutarate <=> L-Glutamate. L-Alanine + 2-Oxoglutarate <=> Pyruvate + L-Glutamate (R00258, EC 2.6.1.2). Catalysed by alanine-synthesizing transaminase: CYJ49_004470.
- Links 2-Oxoglutarate + L-Phenylalanine and L-Glutamate + Phenylpyruvate. L-Phenylalanine + 2-Oxoglutarate <=> Phenylpyruvate + L-Glutamate (R00694, EC 2.6.1.1). Catalysed by aspartate aminotransferase: CYJ49_003500.
- Links 2-Oxoglutarate + L-Tyrosine and L-Glutamate + 3-(4-Hydroxyphenyl)pyruvate. L-Tyrosine + 2-Oxoglutarate <=> 3-(4-Hydroxyphenyl)pyruvate + L-Glutamate (R00734, EC 2.6.1.1). Catalysed by aspartate aminotransferase: CYJ49_003500.
- 2-Oxoglutarate => Succinyl-CoA. 2-Oxoglutarate + CoA + NAD+ <=> Succinyl-CoA + CO2 + NADH + H+ (R08549, EC 1.2.1.105). Catalysed by dihydrolipoyl dehydrogenase: lpdA (CYJ49_000885); multifunctional 2-oxoglutarate metabolism enzyme: CYJ49_009615.
- 2-Oxoadipate => Glutaryl-CoA. 2-Oxoadipate + CoA + NAD+ <=> Glutaryl-CoA + CO2 + NADH + H+ (R01933, EC 1.2.1.-). Catalysed by dihydrolipoyl dehydrogenase: lpdA.
- Pyruvate => Acetyl-CoA. Pyruvate + CoA + NAD+ <=> Acetyl-CoA + CO2 + NADH + H+ (R00209, EC 1.2.1.104). Catalysed by pyruvate dehydrogenase E1 component: aceE (CYJ49_001000); dihydrolipoyl dehydrogenase: lpdA; pyruvate dehydrogenase E2 component (dihydrolipoyllysine-residue acetyltransferase): sucB (CYJ49_000890).
- 3-Methyl-2-oxobutanoic acid => 2-Methylpropanoyl-CoA. 3-Methyl-2-oxobutanoic acid + CoA + NAD+ <=> 2-Methylpropanoyl-CoA + CO2 + NADH + H+ (R01210, EC 1.2.1.25). Catalysed by 2-oxoisovalerate dehydrogenase E1 component subunit alpha: CYJ49_007490; 2-oxoisovalerate dehydrogenase E1 component subunit beta: CYJ49_007495; dihydrolipoyl dehydrogenase: lpdA; 2-oxoisovalerate dehydrogenase E2 component (dihydrolipoyl transacylase): CYJ49_007500.
- 2-Oxobutanoate <=> (S)-2-Aminobutanoate. (S)-2-Aminobutanoate + 2-Oxoglutarate <=> 2-Oxobutanoate + L-Glutamate (R10991, EC 2.6.1.42). Catalysed by branched-chain amino acid aminotransferase: CYJ49_009940.
- (S)-3-Methyl-2-oxopentanoic acid => (S)-2-Methylbutanoyl-CoA. (S)-3-Methyl-2-oxopentanoic acid + CoA + NAD+ <=> (S)-2-Methylbutanoyl-CoA + CO2 + NADH + H+ (R03171, EC 1.2.1.25). Catalysed by 2-oxoisovalerate dehydrogenase E1 component subunit alpha: CYJ49_007490; 2-oxoisovalerate dehydrogenase E1 component subunit beta: CYJ49_007495; dihydrolipoyl dehydrogenase: lpdA; 2-oxoisovalerate dehydrogenase E2 component (dihydrolipoyl transacylase): CYJ49_007500.
- Oxaloacetate <=> L-Aspartate. L-Aspartate + 2-Oxoglutarate <=> Oxaloacetate + L-Glutamate (R00355, EC 2.6.1.1). Catalysed by aspartate aminotransferase: CYJ49_003500.
- alpha-Isopropylmalate => (2R,3S)-3-Isopropylmalate. (2R,3S)-3-Isopropylmalate <=> alpha-Isopropylmalate (R10170, EC 4.2.1.33). Catalysed by 3-isopropylmalate/(R)-2-methylmalate dehydratase large subunit: leuC; 3-isopropylmalate/(R)-2-methylmalate dehydratase small subunit: leuD.
- (2R,3S)-3-Isopropylmalate => 4-Methyl-2-oxopentanoate. (2R,3S)-3-Isopropylmalate + NAD+ <=> 4-Methyl-2-oxopentanoate + CO2 + NADH + H+ (R10052, EC 1.1.1.85). Catalysed by 3-isopropylmalate dehydrogenase: CYJ49_009935.
- 4-Methyl-2-oxopentanoate <=> L-Leucine. L-Leucine + 2-Oxoglutarate <=> 4-Methyl-2-oxopentanoate + L-Glutamate (R01090, EC 2.6.1.42). Catalysed by branched-chain amino acid aminotransferase: CYJ49_009940.
- 4-Methyl-2-oxopentanoate => 3-Methylbutanoyl-CoA. 4-Methyl-2-oxopentanoate + CoA + NAD+ <=> 3-Methylbutanoyl-CoA + CO2 + NADH + H+ (R01651, EC 1.2.1.25). Catalysed by 2-oxoisovalerate dehydrogenase E1 component subunit alpha: CYJ49_007490; 2-oxoisovalerate dehydrogenase E1 component subunit beta: CYJ49_007495; dihydrolipoyl dehydrogenase: lpdA; 2-oxoisovalerate dehydrogenase E2 component (dihydrolipoyl transacylase): CYJ49_007500.
- 2-(2'-Methylthio)ethylmalic acid <=> 3-(2'-Methylthio)ethylmalic acid (R08620, EC 4.2.1.170). Catalysed by 3-isopropylmalate/(R)-2-methylmalate dehydratase large subunit: leuC.
- Links 2-Oxo-5-methylthiopentanoic acid and Homomethionine. 2-Oxo-5-methylthiopentanoic acid + L-Amino acid <=> Homomethionine + 2-Oxo acid (R08622, EC 2.6.1.-). Catalysed by branched-chain amino acid aminotransferase: CYJ49_009940.
- 2-(3'-Methylthio)propylmalic acid <=> 3-(3'-Methylthio)propylmalic acid (R08624, EC 4.2.1.170). Catalysed by 3-isopropylmalate/(R)-2-methylmalate dehydratase large subunit: leuC.
- Links 2-Oxo-6-methylthiohexanoic acid and Dihomomethionine. 2-Oxo-6-methylthiohexanoic acid + L-Amino acid <=> Dihomomethionine + 2-Oxo acid (R08626, EC 2.6.1.-). Catalysed by branched-chain amino acid aminotransferase: CYJ49_009940.
- 2-(4'-Methylthio)butylmalic acid <=> 3-(4'-Methylthio)butylmalic acid (R08628, EC 4.2.1.170). Catalysed by 3-isopropylmalate/(R)-2-methylmalate dehydratase large subunit: leuC.
- 2-(5'-Methylthio)pentylmalic acid <=> 3-(5'-Methylthio)pentylmalic acid (R08634, EC 4.2.1.170). Catalysed by 3-isopropylmalate/(R)-2-methylmalate dehydratase large subunit: leuC.
- 2-(6'-Methylthio)hexylmalic acid <=> 3-(6'-Methylthio)hexylmalic acid (R08641, EC 4.2.1.170). Catalysed by 3-isopropylmalate/(R)-2-methylmalate dehydratase large subunit: leuC.
- 2-(7'-Methylthio)heptylmalic acid <=> 3-(7'-Methylthio)heptylmalic acid (R08645, EC 4.2.1.170). Catalysed by 3-isopropylmalate/(R)-2-methylmalate dehydratase large subunit: leuC.

## Modules complete in this genome
- Valine/isoleucine biosynthesis, pyruvate => valine / 2-oxobutanoate => isoleucine (M00019)
- Citrate cycle, first carbon oxidation, oxaloacetate => 2-oxoglutarate (M00010)
- Leucine biosynthesis, 2-oxoisovalerate => 2-oxoisocaproate (M00432)
- Pyruvate oxidation, pyruvate => acetyl-CoA (M00307)
